One subsystem of AGORA2 Staphylococcus aureus NN54, a genome-scale metabolic model of Staphylococcus aureus NN54, version 2.01: 182 reactions and 145 genes (part 2 of 2).

87. Glycyl-L-phenylalanine transport via ABC system
   ATP [cytosol] + Glycylphenylalanine [extracellular space] + H2O [cytosol] => ADP [cytosol] + Glycylphenylalanine [cytosol] + H+ [cytosol] + phosphate [cytosol]
   Genes: (NN54_RS05160 or NN54_RS05180) or NN54_RS05150 or (NN54_RS05185 or NN54_RS05165) or NN54_RS09975 or (NN54_RS00805 or NN54_RS05175 or NN54_RS05170)

88. Glycyl-L-proline transport via ABC system
   ATP [cytosol] + Glycylproline [extracellular space] + H2O [cytosol] => ADP [cytosol] + Glycylproline [cytosol] + H+ [cytosol] + phosphate [cytosol]
   Genes: (NN54_RS05160 or NN54_RS05180) or NN54_RS05150 or (NN54_RS05185 or NN54_RS05165) or NN54_RS09975 or (NN54_RS05175 or NN54_RS05170 or NN54_RS00805)

89. Glycyl-L-tyrosine transport via ABC system
   ATP [cytosol] + Glycyl-L-tyrosine [extracellular space] + H2O [cytosol] => ADP [cytosol] + Glycyl-L-tyrosine [cytosol] + H+ [cytosol] + phosphate [cytosol]
   Genes: (NN54_RS05160 or NN54_RS05180) or NN54_RS05150 or (NN54_RS05165 or NN54_RS05185) or NN54_RS09975 or (NN54_RS00805 or NN54_RS05170 or NN54_RS05175)

90. Glycine Reversible Transport via Proton Symport
   Glycine [extracellular space] + H+ [extracellular space] <=> Glycine [cytosol] + H+ [cytosol]
   Genes: 1161392.3.1822_7.peg or 1161392.3.2350_7.peg

91. H2O Transport via Diffusion
   H2O [extracellular space] <=> H2O [cytosol]

92. h2s transport (diffusion)
   Hydrogen sulfide [extracellular space] <=> Hydrogen sulfide [cytosol]

93. Heme transport via ABC system, EC 3.6.3.41
   ATP [cytosol] + H2O [cytosol] + Protoheme [extracellular space] => ADP [cytosol] + H+ [cytosol] + Protoheme [cytosol] + phosphate [cytosol]
   Genes: NN54_RS14340 and (NN54_RS04930 or NN54_RS01440 or NN54_RS14350) and NN54_RS14345

94. Mercury (Hg+2) ABC transporter
   ATP [cytosol] + H2O [cytosol] + Hg2+ [cytosol] => ADP [cytosol] + H+ [cytosol] + Hg2+ [extracellular space] + phosphate [cytosol]
   Genes: NN54_RS08470

95. Transport of L-Histidine by Y+ Transporter
   L-histidine [cytosol] <=> L-histidine [extracellular space]
   Genes: 1161392.3.1321_16.peg

96. L-isoleucine reversible transport via proton symport
   H+ [extracellular space] + L-isoleucine [extracellular space] <=> H+ [cytosol] + L-isoleucine [cytosol]
   Genes: NN54_RS00450 or NN54_RS01080 or NN54_RS03100

97. Transport of L-Isoleucine  via Sodium Symport
   L-isoleucine [extracellular space] + Sodium [extracellular space] => L-isoleucine [cytosol] + Sodium [cytosol]
   Genes: 1161392.3.576_27.peg

98. Inosine Transport in via Proton Symport, Reversible
   H+ [extracellular space] + Inosine [extracellular space] <=> H+ [cytosol] + Inosine [cytosol]
   Genes: NN54_RS10700

99. Lactose transport via PEP:Pyr PTS, EC 2.8.3.1
   Lactose [extracellular space] + Phosphoenolpyruvate [cytosol] => Lactose 6-phosphate [cytosol] + Pyruvate [cytosol]
   Genes: NN54_RS06420 or NN54_RS06425 or NN54_RS06420

100. L-leucine reversible transport via proton symport
   H+ [extracellular space] + L-leucine [extracellular space] <=> H+ [cytosol] + L-leucine [cytosol]
   Genes: NN54_RS00450 or NN54_RS01080 or NN54_RS03100

101. Transport of L-Leucine via Sodium Symport
   L-leucine [extracellular space] + Sodium [extracellular space] => L-leucine [cytosol] + Sodium [cytosol]
   Genes: 1161392.3.576_27.peg

102. L-Lactate Reversible Transport via Proton Symport
   H+ [extracellular space] + L-lactate [extracellular space] <=> H+ [cytosol] + L-lactate [cytosol]
   Genes: NN54_RS01465 or NN54_RS07335

103. na1[c]/malate symporter
   L-malate [extracellular space] + Sodium [extracellular space] <=> L-malate [cytosol] + Sodium [cytosol]
   Genes: NN54_RS09120

104. L-malate reversible transport via proton symport
   H+ [extracellular space] + L-malate [extracellular space] <=> H+ [cytosol] + L-malate [cytosol]
   Genes: NN54_RS09120

105. maltohexaose transport via ABC system
   ATP [cytosol] + H2O [cytosol] + Maltohexaose [extracellular space] => ADP [cytosol] + H+ [cytosol] + Maltohexaose [cytosol] + phosphate [cytosol]
   Genes: NN54_RS00925 or NN54_RS00920 or NN54_RS00935 or NN54_RS00930

106. Maltotriose transport via ABC system, EC 3.6.3
   ATP [cytosol] + H2O [cytosol] + maltotriose [extracellular space] => ADP [cytosol] + H+ [cytosol] + maltotriose [cytosol] + phosphate [cytosol]
   Genes: NN54_RS00935 and NN54_RS00925 and NN54_RS00930 and NN54_RS00920

107. maltose transport via ABC system, EC 3.6.3.19
   ATP [cytosol] + H2O [cytosol] + Maltose [extracellular space] => ADP [cytosol] + H+ [cytosol] + Maltose [cytosol] + phosphate [cytosol]
   Genes: NN54_RS00935 or NN54_RS00935 or (NN54_RS00920 and NN54_RS00925 and NN54_RS00930)

108. maltose transport via PEP:Pyr PTS
   Maltose [extracellular space] + Phosphoenolpyruvate [cytosol] => Maltose 6-phosphate [cytosol] + Pyruvate [cytosol]
   Genes: NN54_RS00770 and unknown gene and NN54_RS00770 and NN54_RS04680

109. Mannose-6-phosphate transport via phosphate antiport
   D-Mannose 6-phosphate [extracellular space] + 2 phosphate [cytosol] => D-Mannose 6-phosphate [cytosol] + 2 phosphate [extracellular space]
   Genes: NN54_RS00895

110. mannose transport via ABC transporter
   ATP [cytosol] + H2O [cytosol] + D-Mannose [extracellular space] => ADP [cytosol] + H+ [cytosol] + D-Mannose [cytosol] + phosphate [cytosol]

111. D-mannose transport via PEP:Pyr PTS
   D-Mannose [extracellular space] + Phosphoenolpyruvate [cytosol] => D-Mannose 6-phosphate [cytosol] + Pyruvate [cytosol]
   Genes: NN54_RS09385 and NN54_RS09385 and unknown gene and NN54_RS04680 and NN54_RS09385

112. L-methionyl-L-alanine transport via ABC system
   ATP [cytosol] + H2O [cytosol] + L-methionyl-L-alanine [extracellular space] => ADP [cytosol] + H+ [cytosol] + L-methionyl-L-alanine [cytosol] + phosphate [cytosol]
   Genes: (NN54_RS05180 or NN54_RS05160) or NN54_RS05150 or (NN54_RS05185 or NN54_RS05165) or NN54_RS09975 or (NN54_RS05170 or NN54_RS05175 or NN54_RS00805)

113. D-methionine transport via ABC system
   ATP [cytosol] + H2O [cytosol] + D-Methionine [extracellular space] => ADP [cytosol] + H+ [cytosol] + D-Methionine [cytosol] + phosphate [cytosol]
   Genes: (NN54_RS12935 or NN54_RS12230) and (NN54_RS12940 or NN54_RS12235) and unknown gene

114. L-methionine S-oxide transport via ABC system
   ATP [cytosol] + H2O [cytosol] + L-Methionine Sulfoxide [extracellular space] => ADP [cytosol] + H+ [cytosol] + L-Methionine Sulfoxide [cytosol] + phosphate [cytosol]
   Genes: unknown gene and (NN54_RS12235 or NN54_RS12940) and (NN54_RS12935 or NN54_RS12230)

115. L-methionine R-oxide transport via ABC system
   ATP [cytosol] + H2O [cytosol] + L-methionine-R-sulfoxide [extracellular space] => ADP [cytosol] + H+ [cytosol] + L-methionine-R-sulfoxide [cytosol] + phosphate [cytosol]
   Genes: (NN54_RS12235 or NN54_RS12940) and unknown gene and (NN54_RS12230 or NN54_RS12935)

116. L-methionine transport via ABC system
   ATP [cytosol] + H2O [cytosol] + L-methionine [extracellular space] => ADP [cytosol] + H+ [cytosol] + L-methionine [cytosol] + phosphate [cytosol]
   Genes: 1161392.3.1706_26.peg or 1161392.3.1708_28.peg or 1161392.3.2262_23.peg

117. L-methionine reversible transport via proton symport
   H+ [extracellular space] + L-methionine [extracellular space] <=> H+ [cytosol] + L-methionine [cytosol]
   Genes: 1161392.3.1331.peg

118. Menaquinone Secretion/ Uptake (Menaquinone 8)
   Menaquinone 8 [cytosol] <=> Menaquinone 8 [extracellular space]

119. mannitol transport via PEP:Pyr PTS
   D-Mannitol [extracellular space] + Phosphoenolpyruvate [cytosol] => D-Mannitol 1-phosphate [cytosol] + Pyruvate [cytosol]
   Genes: NN54_RS11580 and NN54_RS11590 and unknown gene and NN54_RS04680 and NN54_RS11580

120. manganese transport via ABC system, EC 3.6.3.35
   ATP [cytosol] + H2O [cytosol] + Mn2+ [extracellular space] => ADP [cytosol] + H+ [cytosol] + Mn2+ [cytosol] + phosphate [cytosol]
   Genes: NN54_RS08155 and NN54_RS08150 and unknown gene and NN54_RS08160

121. manganese transport in via proton symport
   H+ [extracellular space] + Mn2+ [extracellular space] => H+ [cytosol] + Mn2+ [cytosol]
   Genes: NN54_RS04570

122. Menaquinone 7 secretion
   Menaquinone 7 [cytosol] => Menaquinone 7 [extracellular space]

123. Nicotinic acid transport by proton symport reversible
   H+ [cytosol] + Nicotinate [cytosol] <=> H+ [extracellular space] + Nicotinate [extracellular space]

124. sodium transport out via proton antiport
   H+ [extracellular space] + Sodium [cytosol] => H+ [cytosol] + Sodium [extracellular space]
   Genes: (NN54_RS05080 or NN54_RS10150 or NN54_RS09810) or (NN54_RS06995 and (NN54_RS05080 or NN54_RS10150 or NN54_RS09810))

125. Nicotinamide transport by proton symport reversible
   H+ [cytosol] + Nicotinamide [cytosol] <=> H+ [extracellular space] + Nicotinamide [extracellular space]

126. Transport of Ammonium ion, EC 3.2.1.18
   Ammonium [extracellular space] <=> Ammonium [cytosol]

127. nickel transport via ABC system, EC 3.6.3.24
   ATP [cytosol] + H2O [cytosol] + nickel [extracellular space] => ADP [cytosol] + H+ [cytosol] + nickel [cytosol] + phosphate [cytosol]
   Genes: NN54_RS09105

128. nitrate transport in via proton symport
   H+ [extracellular space] + Nitrate [extracellular space] => H+ [cytosol] + Nitrate [cytosol]
   Genes: NN54_RS09510

129. nitrate transport in via nitrite antiport
   Nitrite [cytosol] + Nitrate [extracellular space] => Nitrite [extracellular space] + Nitrate [cytosol]
   Genes: 1161392.3.1773_15.peg

130. O2 transport in via diffusion
   O2 [extracellular space] => O2 [cytosol]

131. Lead (Pb+2) ABC transporter
   ATP [cytosol] + H2O [cytosol] + Lead [cytosol] => ADP [cytosol] + H+ [cytosol] + Lead [extracellular space] + phosphate [cytosol]
   Genes: NN54_RS08470

132. pimelate transport via diffusion, reversible
   Pimelate [extracellular space] <=> Pimelate [cytosol]

133. phosphate transport via ABC system, EC 3.6.3.27
   ATP [cytosol] + H2O [cytosol] + phosphate [extracellular space] => ADP [cytosol] + H+ [cytosol] + 2 phosphate [cytosol]
   Genes: NN54_RS01795 and NN54_RS01805 and NN54_RS01810 and NN54_RS01800

134. PIt6b irreversible
   H+ [extracellular space] + phosphate [extracellular space] => H+ [cytosol] + phosphate [cytosol]
   Genes: NN54_RS07990

135. PIt7ir
   3 Sodium [extracellular space] + phosphate [extracellular space] => 3 Sodium [cytosol] + phosphate [cytosol]
   Genes: NN54_RS01490

136. Pantothenate sodium symporter
   Sodium [extracellular space] + (R)-Pantothenate [extracellular space] => Sodium [cytosol] + (R)-Pantothenate [cytosol]
   Genes: 1161392.3.1023_1.peg

137. Diphosphate export via proton symport
   H+ [cytosol] + Diphosphate [cytosol] => H+ [extracellular space] + Diphosphate [extracellular space]
   Genes: NN54_RS07990

138. Transport of Proline via Pat4
   L-proline [extracellular space] <=> L-proline [cytosol]
   Genes: NN54_RS10435

139. L proline transport in via proton symport
   H+ [extracellular space] + L-proline [extracellular space] => H+ [cytosol] + L-proline [cytosol]
   Genes: NN54_RS10435

140. Na+/Proline-L Symporter
   Sodium [extracellular space] + L-proline [extracellular space] => Sodium [cytosol] + L-proline [cytosol]
   Genes: NN54_RS05510

141. Putrescine-ABC transport, EC 3.6.3.31
   ATP [cytosol] + H2O [cytosol] + Putrescine [extracellular space] => ADP [cytosol] + H+ [cytosol] + phosphate [cytosol] + Putrescine [cytosol]
   Genes: NN54_RS04600 and unknown gene and NN54_RS04585 and NN54_RS04595 and unknown gene and NN54_RS04590 and unknown gene

142. riboflavin transport in via proton symport reversible
   H+ [extracellular space] + Riboflavin [extracellular space] <=> H+ [cytosol] + Riboflavin [cytosol]
   Genes: NN54_RS03525

143. salicin transport via PEP:Pyr PTS
   Phosphoenolpyruvate [cytosol] + Salicin [extracellular space] => Pyruvate [cytosol] + Salicin 6-phosphate [cytosol]
   Genes: NN54_RS04680 and unknown genes

144. D sorbitol transport via PEPPyr PTS
   Phosphoenolpyruvate [cytosol] + D-glucitol [extracellular space] => Pyruvate [cytosol] + D-Sorbitol 6-phosphate [cytosol]
   Genes: unknown genes and NN54_RS04680 and unknown gene

145. L-serine reversible transport via proton symport
   H+ [extracellular space] + L-serine [extracellular space] <=> H+ [cytosol] + L-serine [cytosol]
   Genes: NN54_RS12720 or NN54_RS09805

146. Siroheme transport via ABC system
   ATP [cytosol] + H2O [cytosol] + Siroheme [extracellular space] => ADP [cytosol] + H+ [cytosol] + phosphate [cytosol] + Siroheme [cytosol]

147. sulfate transport in via proton symport
   H+ [extracellular space] + sulfate [extracellular space] <=> H+ [cytosol] + sulfate [cytosol]

148. spermidine transport via ABC system, EC 3.6.3.31
   ATP [cytosol] + H2O [cytosol] + Spermidine [extracellular space] => ADP [cytosol] + H+ [cytosol] + phosphate [cytosol] + Spermidine [cytosol]
   Genes: NN54_RS04600 and unknown gene and NN54_RS04595 and NN54_RS04585 and unknown gene and NN54_RS04590 and unknown gene

149. succinate transport via proton symport
   H+ [extracellular space] + Succinate [extracellular space] <=> H+ [cytosol] + Succinate [cytosol]

150. sucrose transport via PEP:Pyr PTS, EC 2.7.1.69
   Phosphoenolpyruvate [cytosol] + Sucrose [extracellular space] => Pyruvate [cytosol] + Sucrose 6-phosphate [cytosol]
   Genes: (NN54_RS09465 or NN54_RS07400) and unknown gene and NN54_RS04680 and (NN54_RS09465 or NN54_RS07400)

151. Thymidine Transport in via Proton Symport Reversible
   H+ [extracellular space] + Thymidine [extracellular space] <=> H+ [cytosol] + Thymidine [cytosol]
   Genes: NN54_RS10700

152. Thymidine Transport in via Sodium Symport
   Sodium [extracellular space] + Thymidine [extracellular space] => Sodium [cytosol] + Thymidine [cytosol]
   Genes: NN54_RS00410

153. Trimethylamine N-oxide transport via proton symport, reversible
   H+ [extracellular space] + Trimethylamine N-oxide [extracellular space] <=> H+ [cytosol] + Trimethylamine N-oxide [cytosol]

154. Trimethylamine transport via proton symport, reversible
   H+ [extracellular space] + trimethylamine [extracellular space] <=> H+ [cytosol] + trimethylamine [cytosol]

155. trehalose transport via PEP:Pyr PTS, EC 2.7.1.69
   Phosphoenolpyruvate [cytosol] + Trehalose [extracellular space] => Pyruvate [cytosol] + alpha,alpha-Trehalose 6-phosphate [cytosol]
   Genes: NN54_RS04680 and unknown gene and NN54_RS12170 and NN54_RS12170

156. uracil transport in via proton symport
   H+ [extracellular space] + uracil [extracellular space] => H+ [cytosol] + uracil [cytosol]
   Genes: NN54_RS02820

157. Urea Transport via Facilitate Diffusion
   Urea [extracellular space] <=> Urea [cytosol]
   Genes: NN54_RS06920

158. Uridine Transport in via Proton Symport Reversible
   H+ [extracellular space] + Uridine [extracellular space] <=> H+ [cytosol] + Uridine [cytosol]
   Genes: NN54_RS10700

159. Uridine Transport in via Sodium Symport
   Sodium [extracellular space] + Uridine [extracellular space] => Sodium [cytosol] + Uridine [cytosol]
   Genes: NN54_RS00410

160. L-valine reversible transport via proton symport
   H+ [extracellular space] + L-valine [extracellular space] <=> H+ [cytosol] + L-valine [cytosol]
   Genes: NN54_RS03100 or NN54_RS01080 or NN54_RS00450

161. L-Valine Transport in via Sodium Symport
   Sodium [extracellular space] + L-valine [extracellular space] => Sodium [cytosol] + L-valine [cytosol]
   Genes: 1161392.3.576_27.peg

162. xanthine transport in via proton symport
   H+ [extracellular space] + Xanthine [extracellular space] => H+ [cytosol] + Xanthine [cytosol]
   Genes: 1161392.3.2311.peg

163. zinc transport via ABC system, EC 3.6.3.5
   ATP [cytosol] + H2O [cytosol] + Zinc [extracellular space] => ADP [cytosol] + H+ [cytosol] + phosphate [cytosol] + Zinc [cytosol]
   Genes: NN54_RS04215 and unknown gene and NN54_RS04220

164. Major Facilitator (Mfs) Tcdb:2.A.18.6.3
   L-glutamate [extracellular space] + Sodium [extracellular space] => L-glutamate [cytosol] + Sodium [cytosol]
   Genes: NN54_RS07225

165. Free Diffusion
   formaldehyde [extracellular space] <=> formaldehyde [cytosol]

166. Major Facilitator(MFS) TCDB:2.A.1.14.6
   Chloride [extracellular space] <=> Chloride [cytosol]

167. Adenosylcobalamin transport via ABC system
   Adenosylcobalamin [extracellular space] + ATP [cytosol] + H2O [cytosol] => Adenosylcobalamin [cytosol] + ADP [cytosol] + H+ [cytosol] + phosphate [cytosol]
   Genes: 1161392.3.1901_55.peg or 1161392.3.2634_55.peg

168. Release of B12 by SIMPle Diffusion
   Adenosylcobalamin [cytosol] => Adenosylcobalamin [extracellular space]

169. Cob(1)alamin transport via ABC system, EC 3.6.3.33
   ATP [cytosol] + Cob(I)alamin [extracellular space] + H2O [cytosol] => ADP [cytosol] + Cob(I)alamin [cytosol] + H+ [cytosol] + phosphate [cytosol]

170. Cobalamin secretion
   Cob(I)alamin [cytosol] => Cob(I)alamin [extracellular space]

171. Copper transport via ABC system, EC 3.6.3.4
   ATP [cytosol] + Cu2+ [extracellular space] + H2O [cytosol] => ADP [cytosol] + Cu2+ [cytosol] + H+ [cytosol] + phosphate [cytosol]
   Genes: NN54_RS08470

172. Copper export via ATPase, EC 3.6.3, 3.6.3.4
   ATP [cytosol] + Cu2+ [cytosol] + H2O [cytosol] => ADP [cytosol] + Cu2+ [extracellular space] + H+ [cytosol] + phosphate [cytosol]
   Genes: NN54_RS08470

173. H+/K+ Gastric/Non-Gastric P-ATPase And ABC ATPase, EC 3.6.3.10, 3.6.3.12
   ATP [cytosol] + H2O [cytosol] + potassium [extracellular space] => ADP [cytosol] + H+ [extracellular space] + potassium [cytosol] + phosphate [cytosol]
   Genes: (NN54_RS14265 or NN54_RS01670) or (NN54_RS01675 or NN54_RS14270) or (NN54_RS14260 or NN54_RS01665)

174. potassium transport via uniport reversible (facilitated diffusion)
   potassium [extracellular space] <=> potassium [cytosol]

175. potassium proton antiporter irreversible
   H+ [extracellular space] + potassium [cytosol] => H+ [cytosol] + potassium [extracellular space]
   Genes: NN54_RS04660

176. ammonium transport out via K+ antiport
   potassium [cytosol] + Ammonium [extracellular space] => potassium [extracellular space] + Ammonium [cytosol]
   Genes: NN54_RS06265

177. magnesium transport via ABC system, EC 3.6.3.2
   ATP [cytosol] + H2O [cytosol] + magnesium [extracellular space] => ADP [cytosol] + H+ [cytosol] + magnesium [cytosol] + phosphate [cytosol]

178. magnesium transport in/out via permease (no H+)
   magnesium [cytosol] <=> magnesium [extracellular space]
   Genes: NN54_RS07395 or NN54_RS07235

179. D-ribose transport out via ABC system
   ATP [cytosol] + H2O [cytosol] + D-ribose [cytosol] => ADP [cytosol] + H+ [cytosol] + phosphate [cytosol] + D-ribose [extracellular space]
   Genes: unknown genes and NN54_RS00620

180. D-ribose transport via ABC system, EC 3.6.3.17
   ATP [cytosol] + H2O [cytosol] + D-ribose [extracellular space] => ADP [cytosol] + H+ [cytosol] + phosphate [cytosol] + D-ribose [cytosol]
   Genes: (unknown gene and NN54_RS00620 and unknown genes or NN54_RS00615

181. thiamine transport via ABC system
   ATP [cytosol] + H2O [cytosol] + Thiamin [extracellular space] => ADP [cytosol] + H+ [cytosol] + phosphate [cytosol] + Thiamin [cytosol]

182. Thiamine Transport in via Proton Antiport irreversible
   H+ [extracellular space] + Thiamin [cytosol] => H+ [cytosol] + Thiamin [extracellular space]

Subsystem: Transport, extracellular